Benzoxazinoid biosynthesis in Chlamydia trachomatis serovar E (strain Sweden2)
Subsystem of Path2Models BMID000000142544, a genome-scale metabolic model of Chlamydia trachomatis serovar E (strain Sweden2). It holds 1 reaction and 2 genes.
The model assigns no subsystems; reactions are grouped by the KEGG pathway of their KEGG reaction, so a group may be only a fragment of its pathway. Arrows are two-way because the pipeline did not curate directions.

1. (1S,2R)-1-C-(indol-3-yl)glycerol 3-phosphate D-glyceraldehyde-3-phosphate-lyase (MNXR5141_i), EC 4.1.2.8, 4.2.1.20
   indole + D-glyceraldehyde 3-phosphate ⇌ (1S,2R)-1-C-(indol-3-yl)glycerol 3-phosphate(2-)  (intracellular)
   Genes: SW2_1721 or MetaCyc_GJU4_176_MONOMER
   KEGG R02340